Pathway: Carbon metabolism - Rhodococcus sp. WMMA185
KEGG pathway rhw01200
Organism: Rhodococcus sp. WMMA185 (Prokaryotes > Bacteria > Actinomycetota > Rhodococcus)
The steps and any description are KEGG's general ones. This genome's genes are matched to them by orthology.
Class: Pathway map

Carbon metabolism is the most basic aspect of life. This map presents an overall view of central carbon metabolism, where the number of carbons is shown for each compound denoted by a circle, excluding a cofactor (CoA, CoM, THF, or THMPT) that is replaced by an asterisk. The map contains carbon utilization pathways of glycolysis (map00010), pentose phosphate pathway (map00030), and citrate cycle (map00020), and six known carbon fixation pathways (map00710 and map00720) as well as some pathways of methane metabolism (map00680). The six carbon fixation pathways are: (1) reductive pentose phosphate cycle (Calvin cycle) in plants and cyanobacteria that perform oxygenic photosynthesis, (2) reductive citrate cycle in photosynthetic green sulfur bacteria and some chemolithoautotrophs, (3) 3-hydroxypropionate bi-cycle in photosynthetic green nonsulfur bacteria, two variants of 4-hydroxybutyrate pathways in Crenarchaeota called (4) hydroxypropionate-hydroxybutyrate cycle and (5) dicarboxylate-hydroxybutyrate cycle, and (6) reductive acetyl-CoA pathway in methanogenic bacteria.

Pentose phosphate pathway (Pentose phosphate cycle) (module M00004, complete in this genome):
Step 1: beta-D-Glucose 6-phosphate => D-Glucono-1,5-lactone 6-phosphate. beta-D-Glucose 6-phosphate + NADP+ <=> D-Glucono-1,5-lactone 6-phosphate + NADPH + H+ (R02736, EC 1.1.1.363, 1.1.1.49). Catalysed by glucose-6-phosphate 1-dehydrogenase: BFN03_07485. Alternatively: beta-D-Glucose 6-phosphate + NAD+ <=> D-Glucono-1,5-lactone 6-phosphate + NADH + H+ (R10907, EC 1.1.1.363). Catalysed by glucose-6-phosphate 1-dehydrogenase: BFN03_07485.
Step 2: D-Glucono-1,5-lactone 6-phosphate => 6-Phospho-D-gluconate. D-Glucono-1,5-lactone 6-phosphate + H2O <=> 6-Phospho-D-gluconate (R02035, EC 3.1.1.31). Catalysed by 6-phosphogluconolactonase: BFN03_07475.
Step 3: 6-Phospho-D-gluconate => D-Ribulose 5-phosphate. 6-Phospho-D-gluconate + NADP+ <=> D-Ribulose 5-phosphate + CO2 + NADPH + H+ (R01528, EC 1.1.1.44). Catalysed by 6-phosphogluconate dehydrogenase: BFN03_07785, BFN03_17970. Alternatively: 6-Phospho-D-gluconate + NAD+ <=> D-Ribulose 5-phosphate + CO2 + NADH + H+ (R10221, EC 1.1.1.343). Catalysed by 6-phosphogluconate dehydrogenase: BFN03_07785, BFN03_17970.
Step 4: D-Ribulose 5-phosphate <=> D-Xylulose 5-phosphate (R01529, EC 5.1.3.1). Catalysed by ribulose-phosphate 3-epimerase: BFN03_07380.
Step 5: From the product of step 3: D-Ribulose 5-phosphate <=> D-Ribose 5-phosphate. D-Ribose 5-phosphate <=> D-Ribulose 5-phosphate (R01056, EC 5.3.1.6). Catalysed by ribose 5-phosphate isomerase B: BFN03_06900, BFN03_10750.
Step 6: D-Ribose 5-phosphate + D-Xylulose 5-phosphate <=> Sedoheptulose 7-phosphate + D-Glyceraldehyde 3-phosphate. Sedoheptulose 7-phosphate + D-Glyceraldehyde 3-phosphate <=> D-Ribose 5-phosphate + D-Xylulose 5-phosphate (R01641, EC 2.2.1.1). Catalysed by transketolase: BFN03_07495.
Step 7: Sedoheptulose 7-phosphate + D-Glyceraldehyde 3-phosphate <=> D-Erythrose 4-phosphate + D-Fructose 6-phosphate (R08575, EC 2.2.1.2). Catalysed by transaldolase: BFN03_07490.
Step 8: D-Erythrose 4-phosphate + D-Xylulose 5-phosphate <=> D-Fructose 6-phosphate + D-Glyceraldehyde 3-phosphate. D-Fructose 6-phosphate + D-Glyceraldehyde 3-phosphate <=> D-Erythrose 4-phosphate + D-Xylulose 5-phosphate (R01067, EC 2.2.1.1). Catalysed by transketolase: BFN03_07495.
Step 9: D-Fructose 6-phosphate <=> alpha-D-Glucose 6-phosphate. alpha-D-Glucose 6-phosphate <=> D-Fructose 6-phosphate (R13199, EC 5.3.1.9). Catalysed by glucose-6-phosphate isomerase: BFN03_01460.
Step 10: alpha-D-Glucose 6-phosphate <=> beta-D-Glucose 6-phosphate (R02739, EC 5.3.1.9). Catalysed by glucose-6-phosphate isomerase: BFN03_01460.

Glycolysis (Embden-Meyerhof pathway), glucose => pyruvate (module M00001, complete in this genome):
Step 1: alpha-D-Glucose => alpha-D-Glucose 6-phosphate. ATP + alpha-D-Glucose <=> ADP + alpha-D-Glucose 6-phosphate (R01786, EC 2.7.1.2). Catalysed by glucokinase: BFN03_09645. Alternatively: Polyphosphate + alpha-D-Glucose <=> Polyphosphate + alpha-D-Glucose 6-phosphate (R02189, EC 2.7.1.63). Catalysed by polyphosphate glucokinase: BFN03_06480.
Step 2: alpha-D-Glucose 6-phosphate <=> D-Fructose 6-phosphate. Reaction R13199 (BFN03_01460), as in step 9 of module M00004.
Step 3: D-Fructose 6-phosphate => D-Fructose 1,6-bisphosphate. ATP + D-Fructose 6-phosphate <=> ADP + D-Fructose 1,6-bisphosphate (R00756, EC 2.7.1.11). Catalysed by 6-phosphofructokinase 2: BFN03_07995; ATP-dependent phosphofructokinase / diphosphate-dependent phosphofructokinase: BFN03_05315.
Step 4: D-Fructose 1,6-bisphosphate <=> Glycerone phosphate + D-Glyceraldehyde 3-phosphate (R01068, EC 4.1.2.13). Catalysed by fructose-bisphosphate aldolase, class II: BFN03_01340.
Step 5: Glycerone phosphate <=> D-Glyceraldehyde 3-phosphate. D-Glyceraldehyde 3-phosphate <=> Glycerone phosphate (R01015, EC 5.3.1.1). Catalysed by triosephosphate isomerase (TIM): BFN03_07440.
Step 6: D-Glyceraldehyde 3-phosphate <=> 3-Phospho-D-glyceroyl phosphate. D-Glyceraldehyde 3-phosphate + Orthophosphate + NAD+ <=> 3-Phospho-D-glyceroyl phosphate + NADH + H+ (R01061, EC 1.2.1.12). Catalysed by glyceraldehyde 3-phosphate dehydrogenase (phosphorylating): BFN03_07430.
Step 7: 3-Phospho-D-glyceroyl phosphate <=> 3-Phospho-D-glycerate. ATP + 3-Phospho-D-glycerate <=> ADP + 3-Phospho-D-glyceroyl phosphate (R01512, EC 2.7.2.3). Catalysed by phosphoglycerate kinase: BFN03_07435.
Step 8: 3-Phospho-D-glycerate <=> 2-Phospho-D-glycerate. 2-Phospho-D-glycerate <=> 3-Phospho-D-glycerate (R01518, EC 5.4.2.11). Catalysed by 2,3-bisphosphoglycerate-dependent phosphoglycerate mutase: BFN03_12740; 2,3-bisphosphoglycerate-dependent phosphoglycerate mutase: BFN03_02615, BFN03_17650.
Step 9: 2-Phospho-D-glycerate <=> Phosphoenolpyruvate. 2-Phospho-D-glycerate <=> Phosphoenolpyruvate + H2O (R00658, EC 4.2.1.11). Catalysed by enolase 1/2/3: BFN03_01950.
Step 10: Phosphoenolpyruvate => Pyruvate. ATP + Pyruvate <=> ADP + Phosphoenolpyruvate (R00200, EC 2.7.1.40). Catalysed by pyruvate kinase: BFN03_09125.

Citrate cycle (TCA cycle, Krebs cycle) (module M00009, complete in this genome):
Step 1: Acetyl-CoA + Oxaloacetate <=> Citrate. Citrate + CoA <=> Acetyl-CoA + H2O + Oxaloacetate (R00351, EC 2.3.3.1). Catalysed by citrate synthase: BFN03_13805, BFN03_13825.
Step 2: Citrate => Isocitrate. Citrate <=> cis-Aconitate + H2O (R01325, EC 4.2.1.3). Catalysed by aconitate hydratase: BFN03_00145. Then: Isocitrate <=> cis-Aconitate + H2O (R01900, EC 4.2.1.3). Catalysed by aconitate hydratase: BFN03_00145. Alternatively: Citrate <=> Isocitrate (R01324, EC 4.2.1.3). Catalysed by aconitate hydratase: BFN03_00145.
Step 3: Isocitrate => 2-Oxoglutarate. Isocitrate + NADP+ <=> Oxalosuccinate + NADPH + H+ (R01899, EC 1.1.1.42). Catalysed by isocitrate dehydrogenase: BFN03_03995. Then: Oxalosuccinate <=> 2-Oxoglutarate + CO2 (R00268, EC 1.1.1.42). Catalysed by isocitrate dehydrogenase: BFN03_03995. Alternatively: Isocitrate + NADP+ <=> 2-Oxoglutarate + CO2 + NADPH + H+ (R00267, EC 1.1.1.42). Catalysed by isocitrate dehydrogenase: BFN03_03995.
Step 4: 2-Oxoglutarate + Enzyme N6-(lipoyl)lysine => [Dihydrolipoyllysine-residue succinyltransferase] S-succinyldihydrolipoyllysine. 2-Oxoglutarate + Thiamin diphosphate <=> 3-Carboxy-1-hydroxypropyl-ThPP + CO2 (R00621, EC 1.2.4.2). Catalysed by multifunctional 2-oxoglutarate metabolism enzyme: kgd (BFN03_02900). Then: 3-Carboxy-1-hydroxypropyl-ThPP + Enzyme N6-(lipoyl)lysine <=> [Dihydrolipoyllysine-residue succinyltransferase] S-succinyldihydrolipoyllysine + Thiamin diphosphate (R03316, EC 1.2.4.2). Catalysed by multifunctional 2-oxoglutarate metabolism enzyme: kgd. Alternatively: 2-Oxoglutarate + Enzyme N6-(lipoyl)lysine <=> [Dihydrolipoyllysine-residue succinyltransferase] S-succinyldihydrolipoyllysine + CO2 (R01700, EC 1.2.4.2). Catalysed by multifunctional 2-oxoglutarate metabolism enzyme: kgd.
Step 5: [Dihydrolipoyllysine-residue succinyltransferase] S-succinyldihydrolipoyllysine => Succinyl-CoA + Enzyme N6-(dihydrolipoyl)lysine. Succinyl-CoA + Enzyme N6-(dihydrolipoyl)lysine <=> CoA + [Dihydrolipoyllysine-residue succinyltransferase] S-succinyldihydrolipoyllysine (R02570, EC 2.3.1.61). Catalysed by multifunctional 2-oxoglutarate metabolism enzyme: kgd.
Step 6: Enzyme N6-(dihydrolipoyl)lysine => Enzyme N6-(lipoyl)lysine. Enzyme N6-(dihydrolipoyl)lysine + NAD+ <=> Enzyme N6-(lipoyl)lysine + NADH + H+ (R07618, EC 1.8.1.4). Catalysed by dihydrolipoyl dehydrogenase: BFN03_13025, BFN03_19060.
- Alternative to steps 4-5: 2-Oxoglutarate <=> Succinyl-CoA. 2 Reduced ferredoxin + Succinyl-CoA + CO2 + 2 H+ <=> 2 Oxidized ferredoxin + 2-Oxoglutarate + CoA (R01197, EC 1.2.7.11, 1.2.7.3). Catalysed by 2-oxoglutarate/2-oxoacid ferredoxin oxidoreductase subunit alpha: BFN03_00175; 2-oxoglutarate/2-oxoacid ferredoxin oxidoreductase subunit beta: BFN03_00180.
Step 7: Succinyl-CoA <=> Succinate. ATP + Succinate + CoA <=> ADP + Orthophosphate + Succinyl-CoA (R00405, EC 6.2.1.5). Catalysed by succinyl-CoA synthetase alpha subunit: BFN03_01490; succinyl-CoA synthetase beta subunit: BFN03_01485.
Step 8: Succinate <=> Fumarate. Quinone + Succinate <=> Hydroquinone + Fumarate (R02164, EC 1.3.5.1). Catalysed by succinate dehydrogenase flavoprotein subunit: BFN03_04100, BFN03_09320; succinate dehydrogenase iron-sulfur subunit: BFN03_04095, BFN03_09315; succinate dehydrogenase cytochrome b subunit: BFN03_04110; succinate dehydrogenase membrane anchor subunit: BFN03_04105.
Step 9: Fumarate <=> (S)-Malate. (S)-Malate <=> Fumarate + H2O (R01082, EC 4.2.1.2). Catalysed by fumarate hydratase, class I: BFN03_02420; fumarate hydratase, class II: aspA (BFN03_02235).
Step 10: (S)-Malate => Oxaloacetate. (S)-Malate + Quinone <=> Oxaloacetate + Hydroquinone (R00361, EC 1.1.5.4). Catalysed by malate dehydrogenase (quinone): BFN03_05895, BFN03_19425.

Glycine cleavage system (module M00621, complete in this genome):
Step 1: Glycine + Lipoylprotein <=> [Protein]-S8-aminomethyldihydrolipoyllysine + CO2 (R03425, EC 1.4.4.2). Catalysed by glycine cleavage system P protein (glycine dehydrogenase): BFN03_08595.
Step 2: [Protein]-S8-aminomethyldihydrolipoyllysine + Tetrahydrofolate <=> Dihydrolipoylprotein + 5,10-Methylenetetrahydrofolate + Ammonia (R04125, EC 2.1.2.10). Catalysed by glycine cleavage system T protein (aminomethyltransferase): BFN03_19140.
Step 3: Dihydrolipoylprotein => Lipoylprotein. Dihydrolipoylprotein + NAD+ <=> Lipoylprotein + NADH + H+ (R03815, EC 1.8.1.4). Catalysed by dihydrolipoyl dehydrogenase: BFN03_13025, BFN03_19060.
Step 4: From the substrate of step 2: Glycine + Tetrahydrofolate => Ammonia + 5,10-Methylenetetrahydrofolate. Glycine + Tetrahydrofolate + NAD+ <=> 5,10-Methylenetetrahydrofolate + Ammonia + CO2 + NADH + H+ (R01221, EC 1.4.1.27). Catalysed by glycine cleavage system P protein (glycine dehydrogenase): BFN03_08595; dihydrolipoyl dehydrogenase: BFN03_13025, BFN03_19060; glycine cleavage system T protein (aminomethyltransferase): BFN03_19140.

Serine biosynthesis, glycerate-3P => serine (module M00020, complete in this genome):
Step 1: 3-Phospho-D-glycerate => 3-Phosphonooxypyruvate. 3-Phospho-D-glycerate + NAD+ <=> 3-Phosphonooxypyruvate + NADH + H+ (R01513, EC 1.1.1.95). Catalysed by D-3-phosphoglycerate dehydrogenase / 2-oxoglutarate reductase: BFN03_05365.
Step 2: 3-Phosphonooxypyruvate => O-Phospho-L-serine. O-Phospho-L-serine + 2-Oxoglutarate <=> 3-Phosphonooxypyruvate + L-Glutamate (R04173, EC 2.6.1.52). Catalysed by phosphoserine aminotransferase: BFN03_13830.
Step 3: O-Phospho-L-serine => L-Serine. O-Phospho-L-serine + H2O <=> L-Serine + Orthophosphate (R00582, EC 3.1.3.3). Catalysed by phosphoserine phosphatase: BFN03_05170.

Phosphate acetyltransferase-acetate kinase pathway, acetyl-CoA => acetate (module M00579, complete in this genome):
Step 1: Acetyl-CoA <=> Acetyl phosphate. Acetyl-CoA + Orthophosphate <=> CoA + Acetyl phosphate (R00230, EC 2.3.1.8). Catalysed by phosphate acetyltransferase: BFN03_13300.
Step 2: Acetyl phosphate <=> Acetate. ATP + Acetate <=> ADP + Acetyl phosphate (R00315, EC 2.7.2.1). Catalysed by acetate kinase: BFN03_13295.

Reductive pentose phosphate cycle (Calvin cycle) (module M00165, partly present):
Step 1: CO2 + D-Ribulose 1,5-bisphosphate => 3-Phospho-D-glycerate. Reaction R00024. No gene is listed for this step.
Step 2: 3-Phospho-D-glycerate <=> 3-Phospho-D-glyceroyl phosphate. Reaction R01512 (BFN03_07435), as in step 7 of module M00001.
Step 3: 3-Phospho-D-glyceroyl phosphate <=> D-Glyceraldehyde 3-phosphate. Reaction R01061 (BFN03_07430), as in step 6 of module M00001.
Step 4: D-Glyceraldehyde 3-phosphate <=> Glycerone phosphate. Reaction R01015 (BFN03_07440), as in step 5 of module M00001.
Step 5: D-Glyceraldehyde 3-phosphate + Glycerone phosphate <=> D-Fructose 1,6-bisphosphate. Reaction R01068 (BFN03_01340), as in step 4 of module M00001.
Step 6: D-Fructose 1,6-bisphosphate => D-Fructose 6-phosphate. D-Fructose 1,6-bisphosphate + H2O <=> D-Fructose 6-phosphate + Orthophosphate (R00762, EC 3.1.3.11). Catalysed by fructose-1,6-bisphosphatase II: BFN03_02240.
Step 7: D-Fructose 6-phosphate + D-Glyceraldehyde 3-phosphate <=> D-Erythrose 4-phosphate + D-Xylulose 5-phosphate. Reaction R01067 (BFN03_07495), as in step 8 of module M00004.
Step 8: D-Erythrose 4-phosphate + Glycerone phosphate => Sedoheptulose 1,7-bisphosphate. Sedoheptulose 1,7-bisphosphate <=> Glycerone phosphate + D-Erythrose 4-phosphate (R01829, EC 4.1.2.13). Catalysed by fructose-bisphosphate aldolase, class II: BFN03_01340.
Step 9: From the product of step 7: D-Erythrose 4-phosphate + D-Fructose 6-phosphate <=> Sedoheptulose 7-phosphate + D-Glyceraldehyde 3-phosphate. Reaction R08575 (BFN03_07490), as in step 7 of module M00004.
Step 10: From the product of step 8: Sedoheptulose 1,7-bisphosphate => Sedoheptulose 7-phosphate. Reaction R01845. No gene is listed for this step.
Step 11: Sedoheptulose 7-phosphate + D-Glyceraldehyde 3-phosphate <=> D-Ribose 5-phosphate + D-Xylulose 5-phosphate. Reaction R01641 (BFN03_07495), as in step 6 of module M00004.
Step 12: D-Ribose 5-phosphate <=> D-Ribulose 5-phosphate. Reaction R01056 (BFN03_06900, BFN03_10750), as in step 5 of module M00004.
Step 13: From the product of step 11: D-Xylulose 5-phosphate <=> D-Ribulose 5-phosphate. Reaction R01529 (BFN03_07380), as in step 4 of module M00004.
Step 14: D-Ribulose 5-phosphate => D-Ribulose 1,5-bisphosphate. Reaction R01523. No gene is listed for this step.

Reductive citrate cycle (Arnon-Buchanan cycle) (module M00173, partly present):
Step 1: Acetyl-CoA <=> Pyruvate. 2 Reduced ferredoxin + Acetyl-CoA + CO2 + 2 H+ <=> 2 Oxidized ferredoxin + Pyruvate + CoA (R01196, EC 1.2.7.11). Catalysed by 2-oxoglutarate/2-oxoacid ferredoxin oxidoreductase subunit alpha: BFN03_00175; 2-oxoglutarate/2-oxoacid ferredoxin oxidoreductase subunit beta: BFN03_00180.
Step 2: Pyruvate => Phosphoenolpyruvate. ATP + Pyruvate + H2O <=> AMP + Phosphoenolpyruvate + Orthophosphate (R00199, EC 2.7.9.2). Catalysed by pyruvate, water dikinase: BFN03_08000.
Step 3: Phosphoenolpyruvate => Oxaloacetate. Orthophosphate + Oxaloacetate <=> H2O + Phosphoenolpyruvate + CO2 (R00345, EC 4.1.1.31). Catalysed by phosphoenolpyruvate carboxylase: BFN03_07450.
- Alternative to steps 2-3: Pyruvate => Oxaloacetate. ATP + Pyruvate + HCO3- <=> ADP + Orthophosphate + Oxaloacetate (R00344, EC 6.4.1.1). Catalysed by pyruvate carboxylase: BFN03_05495.
Step 4: Oxaloacetate <=> (S)-Malate. Reaction R00342. No gene is listed for this step.
Step 5: (S)-Malate <=> Fumarate. Reaction R01082 (BFN03_02420, aspA), as in step 9 of module M00009.
Step 6: Fumarate <=> Succinate. Reaction R02164 (BFN03_04100, BFN03_09320, BFN03_04095, BFN03_09315, BFN03_04110, BFN03_04105), as in step 8 of module M00009.
Step 7: Succinate <=> Succinyl-CoA. Reaction R00405 (BFN03_01490, BFN03_01485), as in step 7 of module M00009.
Step 8: Succinyl-CoA <=> 2-Oxoglutarate. Reaction R01197 (BFN03_00175, BFN03_00180), as in the alternative to steps 4-5 of module M00009.
Step 9: 2-Oxoglutarate <=> Isocitrate. Reaction R00267 (BFN03_03995), as in step 3 of module M00009.
Step 10: Isocitrate => cis-Aconitate. Reaction R01900 (BFN03_00145), as in step 2 of module M00009.
Step 11: cis-Aconitate => Citrate. Reaction R01325 (BFN03_00145), as in step 2 of module M00009.
Step 12: Citrate => (3S)-Citryl-CoA. Reaction R01322. No gene is listed for this step.
Step 13: (3S)-Citryl-CoA => Oxaloacetate + Acetyl-CoA. Reaction R00354. No gene is listed for this step.

Glyoxylate cycle (module M00012, partly present):
Step 1: Acetyl-CoA + Oxaloacetate <=> Citrate. Reaction R00351 (BFN03_13805, BFN03_13825), as in step 1 of module M00009.
Step 2: Citrate => cis-Aconitate. Reaction R01325 (BFN03_00145), as in step 2 of module M00009.
Step 3: cis-Aconitate => Isocitrate. Reaction R01900 (BFN03_00145), as in step 2 of module M00009.
Step 4: Isocitrate => Glyoxylate. Isocitrate <=> Succinate + Glyoxylate (R00479, EC 4.1.3.1). Catalysed by isocitrate/methylisocitrate lyase: BFN03_12950.
Step 5: Acetyl-CoA + Glyoxylate <=> (S)-Malate. (S)-Malate + CoA <=> Acetyl-CoA + H2O + Glyoxylate (R00472, EC 2.3.3.9). Catalysed by malate synthase: BFN03_19460.
Step 6: (S)-Malate <=> Oxaloacetate. Reaction R00342. No gene is listed for this step.

Propanoyl-CoA metabolism, propanoyl-CoA => succinyl-CoA (module M00741, partly present):
Step 1: Propanoyl-CoA => (S)-Methylmalonyl-CoA. ATP + Propanoyl-CoA + HCO3- <=> ADP + Orthophosphate + (S)-Methylmalonyl-CoA (R01859, EC 6.4.1.3). Catalysed by acetyl-CoA/propionyl-CoA carboxylase carboxyl transferase subunit: BFN03_10200; propionyl-CoA/long-chain acyl-CoA carboxylase carboxyl transferase subunit: BFN03_04380.
Step 2: (S)-Methylmalonyl-CoA => (R)-Methylmalonyl-CoA. (R)-Methylmalonyl-CoA <=> (S)-Methylmalonyl-CoA (R02765, EC 5.1.99.1). Catalysed by methylmalonyl-CoA/ethylmalonyl-CoA epimerase: BFN03_11105.
Step 3: (R)-Methylmalonyl-CoA <=> Succinyl-CoA (R00833, EC 5.4.99.2). Catalysed by methylmalonyl-CoA mutase: BFN03_07720, BFN03_07725.

Further reactions:
- Acetyl-CoA => Malonyl-CoA. ATP + Acetyl-CoA + HCO3- <=> ADP + Orthophosphate + Malonyl-CoA (R00742, EC 6.4.1.2). Catalysed by acetyl-CoA carboxylase biotin carboxyl carrier protein: BFN03_04625; acetyl-CoA/propionyl-CoA carboxylase carboxyl transferase subunit: BFN03_10200.
- Crotonoyl-CoA <=> (S)-3-Hydroxybutanoyl-CoA. (S)-3-Hydroxybutanoyl-CoA <=> Crotonoyl-CoA + H2O (R03026, EC 4.2.1.150). Catalysed by short-chain-enoyl-CoA hydratase: BFN03_03035, BFN03_07135.
- Acetoacetyl-CoA <=> Acetyl-CoA. 2 Acetyl-CoA <=> CoA + Acetoacetyl-CoA (R00238, EC 2.3.1.9). Catalysed by acetyl-CoA C-acetyltransferase: BFN03_00805, BFN03_02075, BFN03_03375, BFN03_10700, BFN03_14710, BFN03_14730, BFN03_15040, BFN03_17480.
- (2S)-Ethylmalonyl-CoA <=> (2R)-Ethylmalonyl-CoA (R09979, EC 5.1.99.1). Catalysed by methylmalonyl-CoA/ethylmalonyl-CoA epimerase: BFN03_11105.
- Hydrogen peroxide => Oxygen. 2 Hydrogen peroxide <=> Oxygen + 2 H2O (R00009, EC 1.11.1.6). Catalysed by catalase: BFN03_10835.
- Glycine => L-Serine. 5,10-Methylenetetrahydrofolate + Glycine + H2O <=> Tetrahydrofolate + L-Serine (R00945, EC 2.1.2.1). Catalysed by glycine hydroxymethyltransferase: BFN03_02190.
- (S)-Malate <=> Pyruvate. (S)-Malate + NAD+ <=> Pyruvate + CO2 + NADH + H+ (R00214, EC 1.1.1.38). Catalysed by malate dehydrogenase (oxaloacetate-decarboxylating): BFN03_02850.
- Acetate => Acetyl-CoA. ATP + Acetate + CoA <=> AMP + Diphosphate + Acetyl-CoA (R00235, EC 6.2.1.1). Catalysed by acetyl-CoA synthetase: BFN03_15765, BFN03_16060.
- 10-Formyltetrahydrofolate => 5,10-Methenyltetrahydrofolate. 5,10-Methenyltetrahydrofolate + H2O <=> 10-Formyltetrahydrofolate + H+ (R01655, EC 3.5.4.9). Catalysed by methylenetetrahydrofolate dehydrogenase (NADP+) / methenyltetrahydrofolate cyclohydrolase: BFN03_03975.
- 5,10-Methenyltetrahydrofolate => 5,10-Methylenetetrahydrofolate. 5,10-Methylenetetrahydrofolate + NADP+ <=> 5,10-Methenyltetrahydrofolate + NADPH (R01220, EC 1.5.1.5). Catalysed by methylenetetrahydrofolate dehydrogenase (NADP+) / methenyltetrahydrofolate cyclohydrolase: BFN03_03975.
- 5,10-Methylenetetrahydrofolate => 5-Methyltetrahydrofolate. 5-Methyltetrahydrofolate + NAD+ <=> 5,10-Methylenetetrahydrofolate + NADH + H+ (R07168, EC 1.5.1.54). Catalysed by methylenetetrahydrofolate reductase (NADH): BFN03_09590.
- 3-Oxopropanoate => Acetyl-CoA. 3-Oxopropanoate + CoA + NAD+ <=> Acetyl-CoA + CO2 + NADH + H+ (R00705, EC 1.2.1.18, 1.2.1.27). Catalysed by malonate-semialdehyde dehydrogenase (acetylating) / methylmalonate-semialdehyde dehydrogenase: BFN03_11455, BFN03_17370.
- 3-Oxopropanoate => Acetyl-CoA. 3-Oxopropanoate + CoA + NADP+ <=> Acetyl-CoA + CO2 + NADPH + H+ (R00706, EC 1.2.1.18). Catalysed by malonate-semialdehyde dehydrogenase (acetylating) / methylmalonate-semialdehyde dehydrogenase: BFN03_11455, BFN03_17370.
- 2-Dehydro-3-deoxy-D-gluconate => 2-Dehydro-3-deoxy-6-phospho-D-gluconate. ATP + 2-Dehydro-3-deoxy-D-gluconate <=> ADP + 2-Dehydro-3-deoxy-6-phospho-D-gluconate (R01541, EC 2.7.1.45). Catalysed by 2-dehydro-3-deoxygluconokinase: BFN03_13460.
- 6-Phospho-D-gluconate => 2-Dehydro-3-deoxy-6-phospho-D-gluconate. 6-Phospho-D-gluconate <=> 2-Dehydro-3-deoxy-6-phospho-D-gluconate + H2O (R02036, EC 4.2.1.12). Catalysed by phosphogluconate dehydratase: BFN03_00205.
- D-Ribose 5-phosphate <=> 5-Phospho-alpha-D-ribose 1-diphosphate. ATP + D-Ribose 5-phosphate <=> AMP + 5-Phospho-alpha-D-ribose 1-diphosphate (R01049, EC 2.7.6.1). Catalysed by ribose-phosphate pyrophosphokinase: BFN03_01890.
- 2-Oxoglutarate <=> L-Glutamate. L-Glutamate + NADP+ + H2O <=> 2-Oxoglutarate + Ammonia + NADPH + H+ (R00248, EC 1.4.1.3). Catalysed by glutamate dehydrogenase (NAD(P)+): BFN03_03315.
- Pyruvate => Acetyl-CoA. Pyruvate + CoA + NAD+ <=> Acetyl-CoA + CO2 + NADH + H+ (R00209, EC 1.2.1.104). Catalysed by pyruvate dehydrogenase E1 component subunit alpha: BFN03_15760; pyruvate dehydrogenase E1 component subunit beta: BFN03_15755; pyruvate dehydrogenase E1 component: BFN03_10175; dihydrolipoyl dehydrogenase: BFN03_13025, BFN03_19060; pyruvate dehydrogenase E2 component (dihydrolipoyllysine-residue acetyltransferase): BFN03_09950, BFN03_15750.
- (S)-3-Hydroxybutanoyl-CoA <=> Acetoacetyl-CoA. (S)-3-Hydroxybutanoyl-CoA + NADP+ <=> Acetoacetyl-CoA + NADPH + H+ (R01976, EC 1.1.1.157). Catalysed by 3-hydroxybutyryl-CoA dehydrogenase: BFN03_00530, BFN03_12945, BFN03_13355, BFN03_19235.
- 2-Oxoglutarate => Succinyl-CoA. 2-Oxoglutarate + CoA + NAD+ <=> Succinyl-CoA + CO2 + NADH + H+ (R08549, EC 1.2.1.105). Catalysed by dihydrolipoyl dehydrogenase: BFN03_13025, BFN03_19060; multifunctional 2-oxoglutarate metabolism enzyme: kgd.
- alpha-D-Glucose 6-phosphate <=> beta-D-Fructose 6-phosphate (R02740, EC 5.3.1.9). Catalysed by glucose-6-phosphate isomerase: BFN03_01460.
- L-Serine => Ammonia + Pyruvate. L-Serine <=> Pyruvate + Ammonia (R00220, EC 4.3.1.19). Catalysed by threonine dehydratase: BFN03_02110, BFN03_09395.
- D-Gluconic acid => 6-Phospho-D-gluconate. ATP + D-Gluconic acid <=> ADP + 6-Phospho-D-gluconate (R01737, EC 2.7.1.12). Catalysed by gluconokinase: BFN03_00230.
- Formaldehyde => Formate. S-(Hydroxymethyl)glutathione + NAD+ <=> S-Formylglutathione + NADH + H+ (R06983, EC 1.1.1.284). Catalysed by S-(hydroxymethyl)glutathione dehydrogenase / alcohol dehydrogenase: BFN03_10215.

Modules complete in this genome:
- Serine biosynthesis, glycerate-3P => serine (M00020)
- Citrate cycle, first carbon oxidation, oxaloacetate => 2-oxoglutarate (M00010)
- Citrate cycle, second carbon oxidation, 2-oxoglutarate => oxaloacetate (M00011)
- Glycolysis, core module involving three-carbon compounds (M00002)
- Pentose phosphate pathway (Pentose phosphate cycle) (M00004)
- PRPP biosynthesis, ribose-5P => PRPP (M00005)
- Pentose phosphate pathway, oxidative phase, glucose-6P => ribulose-5P (M00006)
- Glycolysis (Embden-Meyerhof pathway), glucose => pyruvate (M00001)
- Pentose phosphate pathway, non-oxidative phase, fructose-6P => ribose-5P (M00007)
- Citrate cycle (TCA cycle, Krebs cycle) (M00009)
- Glycine cleavage system (M00621)
- Phosphate acetyltransferase-acetate kinase pathway, acetyl-CoA => acetate (M00579)
- Pyruvate oxidation, pyruvate => acetyl-CoA (M00307)
